One subsystem of iCZ843_H_2 (abzuniga22/gem3), a genome-scale metabolic model of an organism or community that the file does not name: 74 reactions and 45 genes.
The model file names no subsystems; reactions are grouped by the subsystem or pathway that their identifiers have in BiGG, VMH, KEGG or MetaCyc, so a group may be only a fragment of its pathway.

1. 3-Phospho-D-glycerate transport via triose phosphate translocator (from chloroplast)
   3-Phospho-D-glycerate [cytoplasm] + Phosphate [chloroplast] <=> 3-Phospho-D-glycerate [chloroplast] + Phosphate [cytoplasm]
   Genes: (maker_Scaffold_321-snap-gene-0.119) or (maker_Scaffold_469-augustus-gene-0.50) or (maker_Scaffold_807-augustus-gene-0.96)

2. ADP/ATP transporter, chloroplast
   ADP [cytoplasm] + ATP [chloroplast] + 3 H+ [cytoplasm] => ADP [chloroplast] + ATP [cytoplasm] + 3 H+ [chloroplast]
   Genes: (genemark_Scaffold_952-abinit-gene-0.19) or (augustus_masked_Scaffold_285-abinit-gene-0.4)

3. Dihydroxyacetone phosphate transport via triose-phosphate translocator (from chloroplast)
   Dihydroxyacetone phosphate [cytoplasm] + Phosphate [chloroplast] <=> Dihydroxyacetone phosphate [chloroplast] + Phosphate [cytoplasm]
   Genes: (maker_Scaffold_321-snap-gene-0.119) or (maker_Scaffold_469-augustus-gene-0.50) or (maker_Scaffold_807-augustus-gene-0.96)

4. Fructose-6-phosphate transport via hexose-phosphate translocator, chloroplast
   beta-D-Fructose 6-phosphate [chloroplast] + Phosphate [cytoplasm] => beta-D-Fructose 6-phosphate [cytoplasm] + Phosphate [chloroplast]

5. Glucose 1-phosphate:pi antiporter, chloroplast
   D-Glucose 1-phosphate [cytoplasm] + Phosphate [chloroplast] <=> D-Glucose 1-phosphate [chloroplast] + Phosphate [cytoplasm]
   Genes: (maker_Scaffold_321-snap-gene-0.119) or (maker_Scaffold_469-augustus-gene-0.50) or (maker_Scaffold_807-augustus-gene-0.96)

6. Glyceraldehyde 3-phosphate transport via triose-phosphate translocator (from chloroplast)
   D-glyceraldehyde 3-phosphate [cytoplasm] + Phosphate [chloroplast] <=> D-glyceraldehyde 3-phosphate [chloroplast] + Phosphate [cytoplasm]
   Genes: (maker_Scaffold_321-snap-gene-0.119) or (maker_Scaffold_469-augustus-gene-0.50) or (maker_Scaffold_807-augustus-gene-0.96)

7. alpha-glucose 6-phosphate:pi antiporter, chloroplast
   alpha-D-glucose 6 phosphate [cytoplasm] + Phosphate [chloroplast] <=> alpha-D-glucose 6 phosphate [chloroplast] + Phosphate [cytoplasm]
   Genes: (maker_Scaffold_321-snap-gene-0.119) or (maker_Scaffold_469-augustus-gene-0.50) or (maker_Scaffold_807-augustus-gene-0.96)

8. beta-glucose 6-phosphate:pi antiporter, chloroplast
   beta-D-glucose 6-phosphate [cytoplasm] + Phosphate [chloroplast] <=> beta-D-glucose 6-phosphate [chloroplast] + Phosphate [cytoplasm]
   Genes: (maker_Scaffold_321-snap-gene-0.119) or (maker_Scaffold_469-augustus-gene-0.50) or (maker_Scaffold_807-augustus-gene-0.96)

9. L-malate transport to chloroplast by sodium-ion symport
   L-Malate [cytoplasm] + Sodium [cytoplasm] <=> L-Malate [chloroplast] + Sodium [chloroplast]

10. sulfite tranport, chloroplast
   HSO3 [cytoplasm] <=> HSO3 [chloroplast]

11. acetate transport in via proton symport
   Acetate [extracellular] <=> Acetate [cytoplasm]

12. allantoin transport via diffusion
   Allantoin [extracellular] <=> Allantoin [cytoplasm]

13. allantoate transport via diffusion
   Allantoate [extracellular] <=> Allantoate [cytoplasm]

14. arginine transport, extracellular
   L-Arginine [extracellular] <=> L-Arginine [cytoplasm]

15. arginine transport, mitochondria
   L-Arginine [cytoplasm] <=> L-Arginine [mitochondrion]

16. D-lactate transport out via proton symport
   H+ [cytoplasm] + D-Lactate [cytoplasm] => H+ [extracellular] + D-Lactate [extracellular]

17. ethanol transport output via diffusion
   Ethanol [cytoplasm] => Ethanol [extracellular]

18. ferric iron uptake, plasma membrane
   Fe3+ [extracellular] => Fe3+ [cytoplasm]
   Genes: maker_Scaffold_1851-snap-gene-0.13

19. formate transport out via proton symport
   Formate [cytoplasm] + H+ [cytoplasm] => Formate [extracellular] + H+ [extracellular]
   Genes: maker_Scaffold_134-augustus-gene-0.162

20. hydrogen transport
   H2 [cytoplasm] => H2 [extracellular]

21. H+-ATPase
   ATP [cytoplasm] + H2O [cytoplasm] => ADP [cytoplasm] + H+ [extracellular] + Phosphate [cytoplasm]
   Genes: (maker_Scaffold_805-snap-gene-0.132) or (maker_Scaffold_936-augustus-gene-0.59)

22. hco3 transport
   H+ [extracellular] + Bicarbonate [extracellular] => H+ [cytoplasm] + Bicarbonate [cytoplasm]

23. hco3 transport, chloroplast
   H+ [cytoplasm] + Bicarbonate [cytoplasm] => H+ [chloroplast] + Bicarbonate [chloroplast]

24. hco3 transport, mitochondria
   H+ [cytoplasm] + Bicarbonate [cytoplasm] => H+ [mitochondrion] + Bicarbonate [mitochondrion]

25. Amino acid transporter (his-L), extracellular
   H+ [extracellular] + L-Histidine [extracellular] <=> H+ [cytoplasm] + L-Histidine [cytoplasm]
   Genes: maker_Scaffold_97-snap-gene-0.144

26. hypoxanthine transport via diffusion
   Hypoxanthine [extracellular] <=> Hypoxanthine [cytoplasm]

27. L-leucine transport via diffusion
   L-Leucine [extracellular] <=> L-Leucine [cytoplasm]

28. Divalent cation (Mg2+) transport system, extracellular
   Magnesium [extracellular] <=> Magnesium [cytoplasm]

29. nitrite transport, extracellular
   Nitrite [extracellular] <=> Nitrite [cytoplasm]
   Genes: maker_Scaffold_390-augustus-gene-0.114

30. sulfate transport, extracellular
   H+ [extracellular] + Sulfate [extracellular] <=> H+ [cytoplasm] + Sulfate [cytoplasm]
   Genes: (genemark_Scaffold_811-abinit-gene-0.24) or (maker_Scaffold_608-augustus-gene-0.70)

31. CO2 peroxisomal transport
   CO2 [cytoplasm] <=> CO2 [glyoxysome]

32. CoA transport, glyxosyome
   CoA [cytoplasm] + H+ [cytoplasm] <=> CoA [glyoxysome] + H+ [glyoxysome]

33. glyoxylate transport, peroxisomal
   Glyoxylate [cytoplasm] <=> Glyoxylate [glyoxysome]

34. H2O transport, peroxisomal
   H2O [cytoplasm] <=> H2O [glyoxysome]
   Genes: maker_Scaffold_899-augustus-gene-0.126

35. NADH transport, glyoxysome
   H+ [cytoplasm] + NADH [cytoplasm] <=> H+ [glyoxysome] + NADH [glyoxysome]

36. Ammonium transporter, glyoxysomal
   Ammonium [cytoplasm] <=> Ammonium [glyoxysome]
   Genes: (maker_Scaffold_243-snap-gene-0.260) or (maker_Scaffold_361-snap-gene-0.81) or (maker_Scaffold_243-snap-gene-0.260)

37. O2 transport glycosome
   O2 [cytoplasm] <=> O2 [glyoxysome]

38. glycolate transport, glyoxysome
   Glycolate [cytoplasm] <=> Glycolate [glyoxysome]

39. hydrogen peroxide transport via diffusion, glyoxysome
   Hydrogen peroxide [cytoplasm] <=> Hydrogen peroxide [glyoxysome]

40. NADPH transport, glyoxysome
   NADPH [cytoplasm] <=> NADPH [glyoxysome]

41. NADP transport, glyoxysome
   NADP+ [cytoplasm] <=> NADP+ [glyoxysome]

42. beta-alanine transport, mitochondria
   beta-Alanine [cytoplasm] <=> beta-Alanine [mitochondrion]

43. Amino acid transporter (asp-L), mitochondrial
   L-Aspartate [cytoplasm] + H+ [cytoplasm] <=> L-Aspartate [mitochondrion] + H+ [mitochondrion]
   Genes: maker_Scaffold_313-snap-gene-0.153

44. ADP/ATP transporter, mitochondrial
   ADP [mitochondrion] + ATP [cytoplasm] + 3 H+ [mitochondrion] => ADP [cytoplasm] + ATP [mitochondrion] + 3 H+ [cytoplasm]
   Genes: (genemark_Scaffold_637-abinit-gene-0.24) or (maker_Scaffold_807-snap-gene-0.112)

45. citrulline transport via diffusion, mitochondria
   L-Citrulline [cytoplasm] <=> L-Citrulline [mitochondrion]

46. CoA transporter
   CoA [cytoplasm] <=> CoA [mitochondrion]
   Genes: maker_Scaffold_500-augustus-gene-0.35

47. Deoxynucleotide carrier (datp), mitochondrial
   dADP [cytoplasm] + dATP [mitochondrion] <=> dADP [mitochondrion] + dATP [cytoplasm]
   Genes: maker_Scaffold_651-snap-gene-0.170

48. Deoxynucleotide carrier (dctp), mitochondrial
   dCDP [cytoplasm] + dCTP [mitochondrion] <=> dCDP [mitochondrion] + dCTP [cytoplasm]
   Genes: maker_Scaffold_651-snap-gene-0.170

49. D-lactate transport, mitochondrial
   H+ [cytoplasm] + D-Lactate [cytoplasm] <=> H+ [mitochondrion] + D-Lactate [mitochondrion]

50. Deoxynucleotide carrier (dttp), mitochondrial
   dTDP [cytoplasm] + dTTP [mitochondrion] <=> dTDP [mitochondrion] + dTTP [cytoplasm]
   Genes: maker_Scaffold_651-snap-gene-0.170

51. Amino acid transporter (glu-L), mitochondrial
   L-Glutamate [cytoplasm] + H+ [cytoplasm] <=> L-Glutamate [mitochondrion] + H+ [mitochondrion]
   Genes: maker_Scaffold_313-snap-gene-0.153

52. L-malate transport to mitochondria by sodium-ion symport
   L-Malate [cytoplasm] + Sodium [cytoplasm] <=> L-Malate [mitochondrion] + Sodium [mitochondrion]

53. Dicarboxylate/tricarboxylate carrier (mal:akg), mitochondrial
   2-Oxoglutarate [mitochondrion] + L-Malate [cytoplasm] <=> 2-Oxoglutarate [cytoplasm] + L-Malate [mitochondrion]
   Genes: maker_Scaffold_916-snap-gene-0.4

54. 2-oxoglutarate transport to chloroplast by sodium-ion symport
   2-Oxoglutarate [cytoplasm] + Sodium [cytoplasm] <=> 2-Oxoglutarate [chloroplast] + Sodium [chloroplast]

55. 2-oxoglutarate transport to mitochondriat by sodium-ion symport
   2-Oxoglutarate [cytoplasm] + Sodium [cytoplasm] <=> 2-Oxoglutarate [mitochondrion] + Sodium [mitochondrion]

56. Dicarboxylate/tricarboxylate carrier (mal:cit), mitochondrial
   Citrate [mitochondrion] + L-Malate [cytoplasm] <=> Citrate [cytoplasm] + L-Malate [mitochondrion]
   Genes: maker_Scaffold_916-snap-gene-0.4

57. Dicarboxylate/tricarboxylate carrier (cit:icit), mitochondrial
   Citrate [cytoplasm] + Isocitrate [mitochondrion] <=> Citrate [mitochondrion] + Isocitrate [cytoplasm]
   Genes: maker_Scaffold_916-snap-gene-0.4

58. O2 transport (diffusion)
   O2 [cytoplasm] <=> O2 [mitochondrion]

59. phosphate transport, mitochondrial
   H+ [cytoplasm] + Phosphate [cytoplasm] <=> H+ [mitochondrion] + Phosphate [mitochondrion]
   Genes: (maker_Scaffold_708-augustus-gene-0.102) or (genemark_Scaffold_132-abinit-gene-0.10) or (maker_Scaffold_210-snap-gene-0.15)

60. Amino acid transporter (ser-L), mitochondrial
   H+ [cytoplasm] + L-Serine [cytoplasm] <=> H+ [mitochondrion] + L-Serine [mitochondrion]
   Genes: maker_Scaffold_97-snap-gene-0.144

61. Succinate/fumarate antiporter, mitochondrial
   Fumarate [mitochondrion] + Succinate [cytoplasm] <=> Fumarate [cytoplasm] + Succinate [mitochondrion]
   Genes: maker_Scaffold_266-augustus-gene-0.182

62. Amino acid transporter (thr-L), mitochondrial
   H+ [cytoplasm] + L-Threonine [cytoplasm] <=> H+ [mitochondrion] + L-Threonine [mitochondrion]
   Genes: maker_Scaffold_97-snap-gene-0.144

63. Tyrosine permease, mitochondrial
   H+ [cytoplasm] + L-Tyrosine [cytoplasm] <=> H+ [mitochondrion] + L-Tyrosine [mitochondrion]
   Genes: genemark_Scaffold_637-abinit-gene-0.24

64. utp transport, mitochondria
   UTP [cytoplasm] <=> UTP [mitochondrion]

65. Amino acid transporter (val-L), mitochondrial
   H+ [cytoplasm] + L-Valine [cytoplasm] <=> H+ [mitochondrion] + L-Valine [mitochondrion]
   Genes: maker_Scaffold_97-snap-gene-0.144

66. F0F1-ATP synthase Complex V
   ADP [mitochondrion] + 3 H+ [cytoplasm] + Phosphate [mitochondrion] => ATP [mitochondrion] + 2 H+ [mitochondrion] + H2O [mitochondrion]
   Genes: maker_Scaffold_685-augustus-gene-0.113 and augustus_masked_Scaffold_1130-abinit-gene-0.2 and maker_Scaffold_1038-augustus-gene-0.43 and maker_Scaffold_156-augustus-gene-0.44 and snap_masked_Scaffold_291-abinit-gene-0.6 and (snap_masked_Scaffold_291-abinit-gene-0.19 or maker_Scaffold_1766-augustus-gene-0.20) and (maker_Scaffold_5-augustus-gene-0.201 or maker_Scaffold_2732-augustus-gene-0.8) and maker_Scaffold_930-augustus-gene-0.14 and genemark_Scaffold_1087-abinit-gene-0.4

67. ubiquinol-cytochrome c oxidoreductase Complex III
   2 Ferricytochrome c [mitochondrion] + 2 H+ [mitochondrion] + Ubiquinol [mitochondrion] => 2 Ferrocytochrome c [mitochondrion] + 4 H+ [cytoplasm] + Ubiquinone [mitochondrion]
   Genes: maker_Scaffold_2109-augustus-gene-0.10 and maker_Scaffold_3-augustus-gene-0.192

68. violaxanthin transport, chloroplast
   Violaxanthin [cytoplasm] => Violaxanthin [chloroplast]

69. violaxanthin transport, thylakoid lumen
   Violaxanthin [chloroplast] => Violaxanthin [thylakoid]

70. The glucose/fructose:H+ symporter, STP13
   alpha-D-glucose [cytoplasm] + H+ [cytoplasm] <=> alpha-D-glucose [chloroplast] + H+ [chloroplast]
   Genes: (maker_Scaffold_522-augustus-gene-0.35) or (maker_Scaffold_128-snap-gene-0.153) or (maker_Scaffold_872-augustus-gene-0.29) or (maker_Scaffold_644-augustus-gene-0.82) or (maker_Scaffold_479-augustus-gene-0.63) or (maker_Scaffold_458-augustus-gene-0.106)

71. Biotin transport
   btn [extracellular] <=> Biotin [chloroplast]

72. Thiamine transport
   thm [extracellular] <=> Thiamin [chloroplast]

73. Nicotinamide transport
   ncam [extracellular] <=> Nicotinamide [cytoplasm]

74. L-methionine transport via diffusion
   met-L [extracellular] <=> L-Methionine [cytoplasm]

Subsystem: Transport